One subsystem of Path2Models BMID000000141238, a genome-scale metabolic model of Bacillus cereus subsp. cytotoxis (strain NVH 391-98): 1 reaction and 6 genes.
The model assigns no subsystems; reactions are grouped by the KEGG pathway of their KEGG reaction, so a group may be only a fragment of its pathway. Arrows are two-way because the pipeline did not curate directions.

- H(+) + malonyl-CoA(5-) + ADP + phosphate ⇌ acetyl-CoA(4-) + ATP + bicarbonate in the intracellular. Acetyl-CoA:carbon-dioxide ligase (ADP-forming) (EC 6.4.1.2), encoded by BCER98_RS09330 or BCER98_RS09335 or accC or accB or accA or accD. KEGG R00742.

Subsystem: Aflatoxin biosynthesis